Organism: Mus musculus
Category: Metabolic

Description:
A triglyceride (TG, triacylglycerol, TAG, or triacylglyceride) is an ester derived from glycerol and three fatty acids. Triglycerides are the main constituents of body fat in humans and other animals, as well as vegetable fat. They are also present in the blood to enable the bidirectional transference of adipose fat and blood glucose from the liver, and are a major component of human skin oils (Wikipedia). De novo biosynthesis of triglycerides is also known as the phosphatidic acid pathway, and it is mainly associated with the liver and adipose tissue. All membrane-localized enzymes are coloured dark green in the image. First, dihydroxyacetone phosphate (or glycerone phosphate) from glycolysis is used by the cytosolic enzyme glycerol-3-phosphate dehydrogenase [NAD(+)] to synthesize sn-glycerol 3-phosphate. Second, the mitochondrial outer membrane enzyme glycerol-3-phosphate acyltransferase esterifies an acyl-group to the sn-1 position of sn-glycerol 3-phosphate to form 1-acyl-sn-glycerol 3-phosphate (lysophosphatidic acid or LPA). The next three steps are localized to the endoplasmic reticulum membrane. The enzyme 1-acyl-sn-glycerol-3-phosphate acyltransferase converts LPA into phosphatidic acid (1,2-diacyl-sn-glycerol 3-phosphate) by esterifying an acyl-group to the sn-2 position of the glycerol backbone. Next, magnesium-dependent phosphatidate phosphatase catalyzes the conversion of phosphatidic acid into diacylglycerol. Last, the enzyme diacylglycerol O-acyltransferase synthesizes triacylglycerol from diacylglycerol and a fatty acyl-CoA.

Reactions:
1. NADH + Dihydroxyacetone phosphate + Hydrogen Ion => NAD + Glycerol 3-phosphate; catalysed by Glycerol-3-phosphate dehydrogenase [NAD(+)], cytoplasmic (Gpd1)
2. Anteisoheneicosanoyl-CoA + Glycerol 3-phosphate => Coenzyme A + LPA(a-21:0/0:0); catalysed by Glycerol-3-phosphate acyltransferase 1, mitochondrial (Gpam)
3. Transport: LPA(a-21:0/0:0) [Mitochondrial Outer Membrane] => LPA(a-21:0/0:0) [Endoplasmic Reticulum Membrane]
4. Pentadecanoyl-CoA + LPA(a-21:0/0:0) => Coenzyme A + PA(a-21:0/15:0); catalysed by 1-acyl-sn-glycerol-3-phosphate acyltransferase beta (Agpat2)
5. Water + PA(a-21:0/15:0) => DG(a-21:0/15:0/0:0) + Phosphate; catalysed by Phosphatidate phosphatase LPIN1 (Lpin1)
6. DG(a-21:0/15:0/0:0) + Isopentadecanoyl-CoA => Coenzyme A + TG(a-21:0/15:0/i-15:0); catalysed by Diacylglycerol O-acyltransferase 1 (Dgat1)

Linked pathways:
Glycolysis via Dihydroxyacetone phosphate

Proteins:
Diacylglycerol O-acyltransferase 1 (Dgat1, Q9Z2A7); Glycerol-3-phosphate acyltransferase 1, mitochondrial (Gpam, Q61586); Phosphatidate phosphatase LPIN1 (Lpin1, Q91ZP3); 1-acyl-sn-glycerol-3-phosphate acyltransferase beta (Agpat2, Q8K3K7); Glycerol-3-phosphate dehydrogenase [NAD(+)], cytoplasmic (Gpd1, P13707)

Metabolites:
Anteisoheneicosanoyl-CoA; Coenzyme A; DG(a-21:0/15:0/0:0); Dihydroxyacetone phosphate; Glycerol 3-phosphate; Hydrogen Ion; Isopentadecanoyl-CoA; LPA(a-21:0/0:0); NAD; NADH; PA(a-21:0/15:0); Pentadecanoyl-CoA; Phosphate; TG(a-21:0/15:0/i-15:0); Water

Pathway: De Novo Triacylglycerol Biosynthesis TG(a-21:0/15:0/i-15:0) (SMP0103132, PW104172)